Achromobacter xylosoxidans GCA_001299175.1 (cristalzucsd/Achromobacter_xylosoxidans): Glycine and Serine Metabolism
Organism: Achromobacter xylosoxidans
18 reactions and 31 genes.
The model file names no subsystems; reactions are grouped by the subsystem or pathway that their identifiers have in BiGG, VMH, KEGG or MetaCyc, so a group may be only a fragment of its pathway.

1. L-threonine dehydrogenase (THRD), EC 1.1.1.103
   L-Threonine + NAD+ -> H+ + L-2-Amino-3-oxobutanoate + NADH  (cytoplasm)
   Genes: G_CUJ16842__46__1 [CUJ16842.1]

2. Glycine C-acetyltransferase (GLYAT), EC 2.3.1.29, 2.3.1.37
   Acetyl-CoA + Glycine <-> L-2-Amino-3-oxobutanoate + CoA  (cytoplasm)
   Genes: G_CUJ37274__46__1 [CUJ37274.1]

3. Glycerate kinase (GLYCK2), EC 2.7.1.31, 2.7.1.165
   ATP + (R)-Glycerate -> D-Glycerate 2-phosphate + H+ + ADP  (cytoplasm)
   Genes: G_CUJ28488__46__1 [CUJ28488.1]

4. (S)-alpha-hydroxyglutarate dehydrogenase (AHGDx), EC 1.1.1.272, 1.1.1.399
   NAD+ + (S)-2-Hydroxyglutarate <-> 2-Oxoglutarate + H+ + NADH  (cytoplasm)
   Genes: G_CUJ04842__46__1 [CUJ04842.1]

5. (R)-alpha-hydroxyglutarate dehydrogenase (ARHGDx)
   NAD+ + (R)-2-Hydroxyglutarate <-> 2-Oxoglutarate + H+ + NADH  (cytoplasm)
   Genes: G_CUJ04842__46__1 [CUJ04842.1]

6. Phospho-L-serine phosphatase (periplasmic) (PSP_Lpp), EC 3.1.3.3
   H2O + O-Phospho-L-serine -> L-Serine + Phosphate  (periplasm)
   Genes: G_CUJ35321__46__1 [CUJ35321.1] or G_CUI62441__46__1 [CUI62441.1] or G_CUI42963__46__1 [CUI42963.1]

7. N-methyltryptophan oxidase (MTRPOX), EC 1.5.3.2
   O2 + N-Methyltryptophan + H2O -> Formaldehyde + L-Tryptophan + Hydrogen peroxide  (cytoplasm)
   Genes: G_CUI93394__46__1 [CUI93394.1] or G_CUI93705__46__1 [CUI93705.1] or G_CUI68409__46__1 [CUI68409.1] or G_CUI38231__46__1 [CUI38231.1]

8. Phosphoglycerate dehydrogenase (PGCD), EC 1.1.1.95
   3-Phospho-D-glycerate + NAD+ -> H+ + NADH + 3-Phosphohydroxypyruvate  (cytoplasm)
   Genes: G_CUI93671__46__1 [CUI93671.1] or G_CUJ03053__46__1 [CUJ03053.1] or G_CUJ04471__46__1 [CUJ04471.1] or G_CUJ04842__46__1 [CUJ04842.1] or G_CUJ15177__46__1 [CUJ15177.1] or G_CUJ22251__46__1 [CUJ22251.1] or G_CUI39941__46__1 [CUI39941.1] or G_CUI51353__46__1 [CUI51353.1] or G_CUI57786__46__1 [CUI57786.1] or G_CUI58761__46__1 [CUI58761.1]

9. Phosphoserine transaminase (PSERT), EC 2.6.1.52
   L-Glutamate + 3-Phosphohydroxypyruvate -> 2-Oxoglutarate + O-Phospho-L-serine  (cytoplasm)
   Genes: G_CUI66533__46__1 [CUI66533.1]

10. Phosphoserine phosphatase (L-serine) (PSP_L), EC 3.1.3.3
   O-Phospho-L-serine + H2O -> L-Serine + Phosphate  (cytoplasm)
   Genes: G_CUJ35321__46__1 [CUJ35321.1] or G_CUI62441__46__1 [CUI62441.1] or G_CUI42963__46__1 [CUI42963.1]

11. L-serine deaminase (SERD_L), EC 4.3.1.15, 4.3.1.19, 4.3.1.17
   L-Serine -> Ammonium + Pyruvate  (cytoplasm)
   Genes: G_CUJ47564__46__1 [CUJ47564.1] or G_CUI68216__46__1 [CUI68216.1]

12. Glycine hydroxymethyltransferase, reversible (GHMT2r), EC 2.1.2.1
   L-Serine + 5,6,7,8-Tetrahydrofolate <-> 5,10-Methylenetetrahydrofolate + H2O + Glycine  (cytoplasm)
   Genes: G_CUJ13103__46__1 [CUJ13103.1] or G_CUJ13103__46__1 [CUJ13103.1]

13. 4-hydroxy-L-threonine aldolase (4HTHRA)
   4-Hydroxy-L-threonine <-> Glycine + Glycolaldehyde  (cytoplasm)
   Genes: G_CUI64314__46__1 [CUI64314.1]

14. L-serine dehydrogenase (LSERDHr), EC 1.1.1.276
   L-Serine + NADP+ <-> H+ + 2-Aminomalonate semialdehyde + NADPH  (cytoplasm)
   Genes: G_CUJ16270__46__1 [CUJ16270.1]

15. D-serine dehydrogenase (DSERDHr)
   NADP+ + D-Serine <-> H+ + 2-Aminomalonate semialdehyde + NADPH  (cytoplasm)
   Genes: G_CUJ03512__46__1 [CUJ03512.1]

16. D-serine deaminase (SERD_D), EC 4.3.1.18
   D-Serine -> Ammonium + Pyruvate  (cytoplasm)
   Genes: G_CUJ47104__46__1 [CUJ47104.1]

17. S-2-hydroxyglutarate oxidase (SHGO)
   O2 + (S)-2-Hydroxyglutarate -> 2-Oxoglutarate + Hydrogen peroxide  (cytoplasm)
   Genes: G_CUJ34878__46__1 [CUJ34878.1]

18. Sarcosine oxidase (SARCOX), EC 1.5.3.1
   O2 + H2O + Sarcosine -> Formaldehyde + Glycine + Hydrogen peroxide  (cytoplasm)
   Genes: G_CUI93410__46__1 [CUI93410.1] or G_CUI93723__46__1 [CUI93723.1]